A KEGG organism pathway
Organism: Mesorhizobium sp. WSM1497 (Prokaryotes > Bacteria > Alphaproteobacteria > Mesorhizobium)
Projected from a reference pathway through KEGG orthologs, so not all of it need apply to this organism.

## Reaction sequence 1
1) Nitrate => Nitrite. Nitrite + Acceptor + H2O <=> Nitrate + Reduced acceptor (R00798, EC 1.7.99.-). Catalysed by assimilatory nitrate reductase catalytic subunit: A9K65_014495.
2) Nitrite => Ammonia. Ammonia + 3 NAD+ + 2 H2O <=> Nitrite + 3 NADH + 3 H+ (R00787, EC 1.7.1.4). Catalysed by nitrite reductase [NAD(P)H] small subunit: A9K65_014490; nitrite reductase [NAD(P)H] large subunit: A9K65_014485. Alternatively: Ammonia + 3 NADP+ + 2 H2O <=> Nitrite + 3 NADPH + 3 H+ (R00789, EC 1.7.1.4). Catalysed by nitrite reductase [NAD(P)H] small subunit: A9K65_014490; nitrite reductase [NAD(P)H] large subunit: A9K65_014485.

## Further reactions
- Nitrogen => Ammonia. 16 ATP + Nitrogen + 8 Reduced ferredoxin + 8 H+ + 16 H2O <=> 16 Orthophosphate + 16 ADP + 8 Oxidized ferredoxin + 2 Ammonia + Hydrogen (R05185, EC 1.18.6.1). Catalysed by nitrogenase molybdenum-iron protein alpha chain: A9K65_031390; nitrogenase iron protein NifH: A9K65_031395; nitrogenase molybdenum-iron protein beta chain: A9K65_031385.

The pathway described above: Nitrogen cycle - Mesorhizobium sp. WSM1497
KEGG pathway mesw01310
Class: Pathway map

This map is essentially the same as map00910 Nitrogen metabolism, but an emphasis here is how chemical compounds are transformed as a biogeochemical cycle and how different microorganisms are involved in specific transformation processes represented by KEGG module M numbers. They include: nitrogen fixation of converting atmospheric nitrogen to ammonia by diazotrophs, such as Rhizobium and Klebsiella, nitrification or oxidation of ammonia to nitrite and nitrate by denitrifying bacteria, such as Nitrosospira, denitrification or reduction of nitrate ultimately to molecular nitrogen by denitrifying bacteria, such as Pseudomonas, dissimilatory nitrate reduction from nitrate to ammonia by many bacteria including Enterobacteria, and annamox or anaerobic ammonium oxidation for conversion of nitrite and ammonium ion directly to molecular nitrogen by certain Planctomycetota. In the nitrogen cycle, eukaryotes are involved only in the energy-consuming assimilatory nitrate reduction. More details of organism groups responsible for each transformation step can be viewed from Taxonomy mapping.

## Modules complete in this genome
- Assimilatory nitrate reduction, nitrate => ammonia (M00531)
- Nitrogen fixation, nitrogen => ammonia (M00175)
